Biotin metabolism in Shigella flexneri 2a str 2457T
Subsystem of AGORA2 Shigella flexneri 2a str 2457T, a genome-scale metabolic model of Shigella flexneri 2a str 2457T, version 2.01. It holds 17 reactions and 8 genes.

- L-alanine + H+ + Pimeloyl-CoA <-> 8-Amino-7-oxononanoate + CO2 + CoA in the cytosol. 8-amino-7-oxononanoate synthase (EC 2.3.1.47), no gene assigned. MetaNetX MNXR733.
- 8-Amino-7-oxononanoate + S-Adenosyl-L-methionine <-> S-Adenosyl-4-methylthio-2-oxobutanoate + 7,8-Diaminononanoate in the cytosol. adenosylmethionine-8-amino-7-oxononanoate transaminase (EC 2.6.1.62), encoded by 198215.9.1307.peg. MetaNetX MNXR700.
- ATP + CO2 + 7,8-Diaminononanoate -> ADP + Dethiobiotin + 3 H+ + phosphate in the cytosol. dethiobiotin synthase (EC 6.3.3.3), encoded by 198215.9.1303.peg. MetaNetX MNXR1455.
- S-Adenosyl-L-methionine + Dethiobiotin + Sulfur -> Biotin + 5-Deoxyadenosine + H+ + L-methionine in the cytosol. Biotin synthase (EC 2.8.1.6), encoded by 198215.9.1306.peg. MetaNetX MNXR81823.
- d-biotin d-sulfoxide + H+ + NADH -> Biotin + H2O + NAD+ in the cytosol. Biotin sulfoxide reductase (EC 1.-.-.-), encoded by S_RS21790. MetaNetX MNXR26767.
- d-biotin d-sulfoxide + H+ + NADPH -> Biotin + H2O + NADP+ in the cytosol. Biotin sulfoxide reductase (EC 1.-.-.-), encoded by S_RS21790. MetaNetX MNXR26768.
- Holocarboxylase (biotin covalent bound to Lys residue of apoC) + ATP + Bicarbonate -> ADP + Carboxybiotin-carboxyl-carrier protein + H+ + phosphate in the cytosol. biotin-carboxyl-carrier-protein:carbon-dioxide ligase (ADP-forming), encoded by S_RS18255 and S_RS19235 and unknown gene and S_RS18250.
- S-Adenosyl-L-methionine + Malonyl-CoA -> S-Adenosyl-L-homocysteine + Malonyl-CoA methyl ester in the cytosol. Malonyl-CoA methyltransferase BioC (EC 2.1.1.197), no gene assigned.
- H+ + Malonyl-[acyl-carrier protein] + Malonyl-CoA methyl ester -> 3-ketoglutaryl-ACP methyl ester + CO2 + CoA in the cytosol. Malonyl-CoA condensation catalyzed by FabH, no gene assigned.
- 3-ketoglutaryl-ACP methyl ester + H+ + NADPH -> 3-hydroxyglutaryl-ACP methyl ester + NADP+ in the cytosol. 3-ketoacyl-ACP-reductase (FabG), no gene assigned.
- 3-hydroxyglutaryl-ACP methyl ester -> Enoylglutaryl-ACP methyl ester + H2O in the cytosol. 3-hydroxyacyl-ACP-dehydratase (FabZ), no gene assigned.
- Enoylglutaryl-ACP methyl ester + H+ + NADPH -> Glutaryl-ACP methyl ester + NADP+ in the cytosol. Enoyl-ACP-reductase (FabI), no gene assigned.
- Glutaryl-ACP methyl ester + H+ + Malonyl-[acyl-carrier protein] -> 3-ketopimeloyl-ACP methyl ester + acyl carrier protein + CO2 in the cytosol. Glutaryl-ACP condensation catalyzed by FabB or FabF, no gene assigned.
- 3-ketopimeloyl-ACP methyl ester + H+ + NADPH -> 3-hydroxypimeloyl-ACP methyl ester + NADP+ in the cytosol. 3-ketoacyl-ACP-reductase (FabG), no gene assigned.
- 3-hydroxypimeloyl-ACP methyl ester -> Enoylpimeloyl-ACP methyl ester + H2O in the cytosol. 3-hydroxyacyl-ACP-dehydratase (FabZ), no gene assigned.
- Enoylpimeloyl-ACP methyl ester + H+ + NADPH -> NADP+ + Pimeloyl-ACP methyl ester in the cytosol. Enoyl-ACP-reductase (FabI), no gene assigned.
- H2O + Pimeloyl-ACP methyl ester -> H+ + methanol + Pimeloyl-ACP in the cytosol. Cleavage of ester from pimeloyl-ACP methyl ester (BioH) (EC 3.1.1.85), encoded by 198215.9.4138_4.peg.